One subsystem of Path2Models BMID000000141159, a genome-scale metabolic model of Bacteroides fragilis (strain YCH46): 27 reactions and 22 genes.
The model assigns no subsystems; reactions are grouped by the KEGG pathway of their KEGG reaction, so a group may be only a fragment of its pathway. Arrows are two-way because the pipeline did not curate directions.

reaction | equation | compartment | EC | gene rule | PMID
ATP:L-aspartate 4-phosphotransferase | ATP + L-aspartate(1-) <-> 4-phosphonato-L-aspartic acid(2-) + ADP | intracellular | 2.7.2.4 | BF0576 or BF0608 or BF3050 | -
L-Aspartate-4-semialdehyde:NADP+ oxidoreductase (phosphorylating) | H(+) + 4-phosphonato-L-aspartic acid(2-) + NADPH <-> L-aspartate 4-semialdehyde + NADP(+) + phosphate | intracellular | 1.2.1.11 | BF0444 | -
L-Homoserine:NAD+ oxidoreductase | H(+) + NADH(2-) + L-aspartate 4-semialdehyde <-> L-homoserine zwitterion + NAD(+) | intracellular | 1.1.1.3 | BF0608 | -
L-homoserine:NADP+ oxidoreductase | H(+) + L-aspartate 4-semialdehyde + NADPH <-> L-homoserine zwitterion + NADP(+) | intracellular | 1.1.1.3 | BF0608 | -
Succinyl-CoA:L-homoserine O-succinyltransferase | CoA + O-succinyl-L-homoserinate(1-) <-> L-homoserine zwitterion + succinyl-CoA(5-) | intracellular | 2.3.1.46 | BF0598 | -
Methylthioadenosine methylthioribohydrolase | adenine + 5-S-methyl-5-thio-alpha-D-ribofuranose <-> 5'-S-methyl-5'-thioadenosine + H2O | intracellular | 3.2.2.16, 3.2.2.9 | BF3598 | -
L-cystathionine L-homocysteine-lyase (deaminating; pyruvate-forming) | H2O + L-cystathionine dizwitterion <-> homocysteine zwitterion + NH4(+) + pyruvate | intracellular | 4.4.1.8 | BF0990 or BF2081 | -
5-Methyltetrahydrofolate:L-homocysteine S-methyltransferase | L-methionine zwitterion + (6S)-5,6,7,8-tetrahydrofolate <-> homocysteine zwitterion + 5-methyltetrahydrofolate(2-) | intracellular | 2.1.1.13, 2.1.1.14 | BF3199 | -
S-Adenosyl-L-homocysteine hydrolase | S-adenosyl-L-homocysteine + H2O <-> homocysteine zwitterion + adenosine | intracellular | 3.3.1.1 | BF4468 | -
O-acetyl-L-homoserine:hydrogen sulfide S-(3-amino-3-carboxypropyl)transferase | O-acetyl-L-homoserine zwitterion + hydrogen sulfide <-> homocysteine zwitterion + acetate | intracellular | 2.5.1.49, 4.2.99.10, 4.2.99.8 | BF1406 or BF3545 | -
O3-acetyl-L-serine:hydrogen-sulfide 2-amino-2-carboxyethyltransferase | acetate + L-cysteine zwitterion <-> O-acetyl-L-serine zwitterion + hydrogen sulfide | intracellular | 2.5.1.47, 2.5.1.49, 2.5.1.65, 4.2.99.8 | BF3430 or BF4576 | -
acetyl-CoA:L-serine O-acetyltransferase | CoA + O-acetyl-L-serine zwitterion <-> acetyl-CoA(4-) + L-serine | intracellular | 2.3.1.30 | BF0087 | -
L-Serine hydro-lyase | 2-aminoacrylic acid + H2O <-> L-serine | intracellular | 4.3.1.17 | BF1265 | -
L-Cysteine hydrogen-sulfide-lyase (deaminating; pyruvate-forming) | H2O + L-cysteine zwitterion <-> H(+) + NH4(+) + pyruvate + hydrogen sulfide | intracellular | 4.1.99.1, 4.4.1.1, 4.4.1.8 | BF0990 or BF2081 | -
L-Cystine L-Cysteine-lyase (deaminating) | H2O + L-cystine zwitterion <-> NH4(+) + pyruvate + 3-disulfanyl-L-alanine zwitterion | intracellular | 4.4.1.1, 4.4.1.8 | BF0990 or BF2081 | -
O-acetyl-L-homoserine acetate-lyase (L-homocysteine forming) | H(+) + thioredoxin + trioxidosulfanidosulfate(1-) + O-acetyl-L-homoserine zwitterion <-> homocysteine zwitterion + thioredoxin disulfide + acetate + HSO(3)(-) | intracellular | 2.5.1.49 | BF1406 or BF3545 | -
S-Adenosyl-L-methionine:L-homocysteine S-methyltransferase | H(+) + S-adenosyl-L-homocysteine + L-methionine zwitterion <-> homocysteine zwitterion + S-adenosyl-L-methionine | intracellular | 2.1.1.-, 2.1.1.10 | BF3199 | -
ATP:L-methionine S-adenosyltransferase | H2O + ATP + L-methionine zwitterion <-> diphosphate(3-) + S-adenosyl-L-methionine + phosphate | intracellular | 2.5.1.6 | BF0061 | -
S-Adenosyl-L-methionine:DNA (cytosine-5-)-methyltransferase | H(+) + a DNA 5-methylcytosine + S-adenosyl-L-homocysteine <-> DNA-Cytosines + S-adenosyl-L-methionine | intracellular | 2.1.1.37 | BF1349 or BF3681 | -
Trimethylaminoacetate:L-homosysteine S-methyltransferase | homocysteine zwitterion + betaine <-> N,N-dimethylglycine zwitterion + L-methionine zwitterion | intracellular | 2.1.1.5 | BF3199 | -
5-Methyltetrahydropteroyltri-L-glutamate:L-homocysteine S-methyltransferase | homocysteine zwitterion + 5-methyltetrahydropteroyltri-L-glutamate(4-) <-> tetrahydropteroyltri-L-glutamate(4-) + L-methionine zwitterion | intracellular | 2.1.1.14 | BF3199 | -
S-Adenosyl-L-homocysteine homocysteinylribohydrolase | adenine + S-(5-deoxy-D-ribos-5-yl)-L-homocysteine zwitterion <-> S-adenosyl-L-homocysteine + H2O | intracellular | 3.2.2.9 | BF3598 | -
L-cysteate:2-oxoglutarate aminotransferase | 2-oxoglutarate + L-cysteate(1-) <-> 3-sulfonatopyruvate(2-) + L-glutamate | intracellular | 2.6.1.1 | BF0595 or BF1588 | -
3-sulfino-L-alanine:2-oxoglutarate aminotransferase | 2-oxoglutarate + 3-sulfino-L-alanine <-> 3-sulfinyl-pyruvate + L-glutamate | intracellular | 2.6.1.-, 2.6.1.1 | BF0595 or BF1588 | -
L-Cysteine:2-oxoglutarate aminotransferase | 2-oxoglutarate + L-cysteine zwitterion <-> 3-mercaptopyruvate + L-glutamate | intracellular | 2.6.1.1, 2.6.1.3 | BF0595 or BF1588 | -
L-cysteine:2-oxoglutarate aminotransferase | 2-oxoglutarate + L-cysteine zwitterion <-> 3-mercaptopyruvate + glutamate(1-) | intracellular | 2.6.1.1 | BF0595 or BF1588 | -
3-Sulfino-L-alanine 4-carboxy-lyase | H(+) + 3-sulfino-L-alanine <-> L-alanine zwitterion + sulfur dioxide | intracellular | 4.1.1.12 | BF1517 | -

Subsystem: Cysteine and methionine metabolism